# Cardiolipin Biosynthesis CL(i-12:0/i-14:0/15:0/i-24:0) (SMP0389876)

Organism: Homo sapiens
Category: Metabolite Pathway / Metabolic

## Summary
Cardiolipin (CL) is an important component of the inner mitochondrial membrane where it constitutes about 20% of the total lipid composition. It is essential for the optimal function of numerous enzymes that are involved in mitochondrial energy metabolism (Wikipedia). Cardiolipin biosynthesis occurs mainly in the mitochondria, but there also exists an alternative synthesis route for CDP-diacylglycerol that takes place in the endoplasmic reticulum. This second route may supplement this pathway. All membrane-localized enzymes are coloured dark green in the image. First, dihydroxyacetone phosphate (or glycerone phosphate) from glycolysis is used by the cytosolic enzyme glycerol-3-phosphate dehydrogenase [NAD(+)] to synthesize sn-glycerol 3-phosphate. Second, the mitochondrial outer membrane enzyme glycerol-3-phosphate acyltransferase esterifies an acyl-group to the sn-1 position of sn-glycerol 3-phosphate to form 1-acyl-sn-glycerol 3-phosphate (lysophosphatidic acid or LPA). Third, the enzyme 1-acyl-sn-glycerol-3-phosphate acyltransferase converts LPA into phosphatidic acid (PA or 1,2-diacyl-sn-glycerol 3-phosphate) by esterifying an acyl-group to the sn-2 position of the glycerol backbone. PA is then transferred to the inner mitochondrial membrane to continue cardiolipin synthesis. Fourth, magnesium-dependent phosphatidate cytidylyltransferase catalyzes the conversion of PA into CDP-diacylglycerol. Fifth, CDP-diacylglycerol--glycerol-3-phosphate 3-phosphatidyltransferase synthesizes phosphatidylglycerophosphate (PGP). Sixth, phosphatidylglycerophosphatase and protein-tyrosine phosphatase dephosphorylates PGP to form phosphatidylglycerol (PG). Last, cardiolipin synthase catalyzes the synthesis of cardiolipin by transferring a phosphatidyl group from a second CDP-diacylglycerol to PG. It requires a divalent metal cation cofactor.

## Reactions among these elements
1. Dihydroxyacetone phosphate + NADH => Glycerol 3-phosphate + NAD; catalyst: Glycerol-3-phosphate dehydrogenase [NAD(+)], cytoplasmic (GPD1)
2. Isododecanoyl-CoA + Glycerol 3-phosphate => Coenzyme A + LysoPA(i-12:0/0:0); catalyst: Glycerol-3-phosphate acyltransferase (GPAM)
3. LysoPA(i-12:0/0:0) + Isotetradecanoyl-CoA => PA(i-12:0/i-14:0) + Coenzyme A; catalyst: 1-Acyl-sn-glycerol-3-phosphate acyltransferase epsilon (AGPAT5)
4. Cytidine triphosphate + PA(i-12:0/i-14:0) => Pyrophosphate + CDP-DG(i-12:0/i-14:0); catalyst: Phosphatidate cytidylyltransferase 2 (CDS2)
5. CDP-DG(i-12:0/i-14:0) + Glycerol 3-phosphate => PGP(i-12:0/i-14:0) + Cytidine monophosphate; catalyst: CDP-diacylglycerol--glycerol-3-phosphate 3-phosphatidyltransferase, mitochondrial (PGS1)

## Proteins
Glycerol-3-phosphate dehydrogenase [NAD(+)], cytoplasmic (GPD1, P21695); 1-Acyl-sn-glycerol-3-phosphate acyltransferase epsilon (AGPAT5, Q9NUQ2); Phosphatidate cytidylyltransferase 2 (CDS2, O95674); CDP-diacylglycerol--glycerol-3-phosphate 3-phosphatidyltransferase, mitochondrial (PGS1, Q32NB8); Phosphatidylglycerophosphatase and protein-tyrosine phosphatase 1 (PTPMT1, Q8WUK0); Cardiolipin synthase (CRLS1, Q9UJA2); Glycerol-3-phosphate acyltransferase

## Genes in the diagram
GPAM

## Metabolites
CDP-DG(i-12:0/i-14:0); Coenzyme A; Cytidine monophosphate; Cytidine triphosphate; Dihydroxyacetone phosphate; Glycerol 3-phosphate; Hydrogen Ion; Isododecanoyl-CoA; Isotetradecanoyl-CoA; LysoPA(i-12:0/0:0); NAD; NADH; PA(i-12:0/i-14:0); PG(16:0/16:0); PGP(i-12:0/i-14:0); Phosphate; Pyrophosphate; Water

## References
PMID 16678169, PMID 21173190, PMID 22409430, PMID 16460752, PMID 24549054, PMID 7772607, PMID 14702039, PMID 17974005